De Novo Triacylglycerol Biosynthesis TG(i-20:0/i-15:0/i-18:0) (SMP0040470, PW041374)

Organism: Homo sapiens
Category: Metabolite Pathway / Metabolic

Reactions:
1. NADH + Dihydroxyacetone phosphate + Hydrogen Ion => NAD + Glycerol 3-phosphate; catalysed by Glycerol-3-phosphate dehydrogenase [NAD(+)], cytoplasmic (GPD1)
2. Isoeicosanoyl-CoA + Glycerol 3-phosphate => Coenzyme A + LPA(i-20:0/0:0); catalysed by Glycerol-3-phosphate acyltransferase 1, mitochondrial (GPAM)
3. LPA(i-20:0/0:0) + Isopentadecanoyl-CoA => Coenzyme A + PA(i-20:0/i-15:0); catalysed by 1-acyl-sn-glycerol-3-phosphate acyltransferase alpha (AGPAT1)
4. Water + PA(i-20:0/i-15:0) => DG(i-20:0/i-15:0/0:0) + Phosphate; catalysed by Phosphatidate phosphatase LPIN1 (LPIN1)
5. DG(i-20:0/i-15:0/0:0) + Isooctadecanoyl-CoA => Coenzyme A + TG(i-20:0/i-15:0/i-18:0); catalysed by Diacylglycerol O-acyltransferase 1 (DGAT1)

Linked pathways:
Glycolysis via Dihydroxyacetone phosphate

Proteins:
Glycerol-3-phosphate acyltransferase 1, mitochondrial (GPAM, Q9HCL2); Glycerol-3-phosphate dehydrogenase [NAD(+)], cytoplasmic (GPD1, P21695); 1-acyl-sn-glycerol-3-phosphate acyltransferase alpha (AGPAT1, Q99943); Diacylglycerol O-acyltransferase 1 (DGAT1, O75907); Phosphatidate phosphatase LPIN1 (LPIN1, Q14693)

Metabolites:
Coenzyme A; DG(i-20:0/i-15:0/0:0); Dihydroxyacetone phosphate; Glycerol 3-phosphate; Hydrogen Ion; Isoeicosanoyl-CoA; Isooctadecanoyl-CoA; Isopentadecanoyl-CoA; LPA(i-20:0/0:0); NAD; NADH; PA(i-20:0/i-15:0); Phosphate; TG(i-20:0/i-15:0/i-18:0); Water

Description:
A triglyceride (TG, triacylglycerol, TAG, or triacylglyceride) is an ester derived from glycerol and three fatty acids. Triglycerides are the main constituents of body fat in humans and other animals, as well as vegetable fat. They are also present in the blood to enable the bidirectional transference of adipose fat and blood glucose from the liver, and are a major component of human skin oils. (Wikipedia) De novo biosynthesis of triglycerides is also known as the phosphatidic acid pathway, and it is mainly associated with the liver and adipose tissue. All membrane-localized enzymes are coloured dark green in the image. First, dihydroxyacetone phosphate (or glycerone phosphate) from glycolysis is used by the cytosolic enzyme glycerol-3-phosphate dehydrogenase [NAD(+)] to synthesize sn-glycerol 3-phosphate. Second, the mitochondrial outer membrane enzyme glycerol-3-phosphate acyltransferase esterifies an acyl-group to the sn-1 position of sn-glycerol 3-phosphate to form 1-acyl-sn-glycerol 3-phosphate (lysophosphatidic acid or LPA). The next three steps are localized to the endoplasmic reticulum membrane. The enzyme 1-acyl-sn-glycerol-3-phosphate acyltransferase converts LPA into phosphatidic acid (1,2-diacyl-sn-glycerol 3-phosphate) by esterifying an acyl-group to the sn-2 position of the glycerol backbone. Next, magnesium-dependent phosphatidate phosphatase catalyzes the conversion of phosphatidic acid into diacylglycerol. Last, the enzyme diacylglycerol O-acyltransferase synthesizes triacylglycerol from diacylglycerol and a fatty acyl-CoA.

References:
PMID 18238778, PMID 21873652, PMID 16214399, PMID 8944226, PMID 24549054, PMID 7772607, PMID 14702039, PMID 17974005